One subsystem of AGORA2 Streptococcus sanguinis ATCC 29667, a genome-scale metabolic model of Streptococcus sanguinis ATCC 29667, version 2.01: 19 reactions and 4 genes.

1. alpha-Amino-acid-ester aminoacylhydrolase
   alpha-Amino acid ester + Water <=> alpha-Amino acid + proton + alcohol  (cytosol)
   Genes: WP_002926732.1

2. Hydrolysis of L-alanyl-L-aspartate, EC 3.4.11.23
   L-alanyl-L-aspartate + Water <=> L-alanine + L-aspartate  (cytosol)
   Genes: (WP_002897263.1 or HMPREF8573_RS09910) or HMPREF8573_RS00530

3. Hydrolysis of L-alanyl-L-glutamine, EC 3.4.11.23
   L-alanyl-L-glutamine + Water <=> L-alanine + L-glutamine  (cytosol)
   Genes: (WP_002897263.1 or HMPREF8573_RS09910) or HMPREF8573_RS00530

4. Hydrolysis of L-alanyl-L-glutamate, EC 3.4.11.23
   L-alanyl-L-glutamate + Water <=> L-alanine + L-glutamate  (cytosol)
   Genes: (WP_002897263.1 or HMPREF8573_RS09910) or HMPREF8573_RS00530

5. Hydrolysis of L-alanylglycine, EC 3.4.11.23
   L-alanylglycine + Water <=> L-alanine + Glycine  (cytosol)
   Genes: (WP_002897263.1 or HMPREF8573_RS09910) or HMPREF8573_RS00530

6. Hydrolysis of L-alanyl-L-histidine, EC 3.4.11.23
   L-alanyl-L-histidine + Water <=> L-alanine + L-histidine  (cytosol)
   Genes: (HMPREF8573_RS09910 or WP_002897263.1) or HMPREF8573_RS00530

7. Hydrolysis of L-alanyl-L-leucine, EC 3.4.11.23
   L-alanyl-L-leucine + Water <=> L-alanine + L-leucine  (cytosol)
   Genes: (WP_002897263.1 or HMPREF8573_RS09910) or HMPREF8573_RS00530

8. Hydrolysis of L-alanyl-L-threonine, EC 3.4.11.23
   L-alanyl-L-threonine + Water <=> L-alanine + L-threonine  (cytosol)
   Genes: (HMPREF8573_RS09910 or WP_002897263.1) or HMPREF8573_RS00530

9. Hydrolysis of L-methionyl-L-alanine, EC 3.4.11.23
   Water + L-methionyl-L-alanine <=> L-alanine + L-methionine  (cytosol)
   Genes: (HMPREF8573_RS09910 or WP_002897263.1) or HMPREF8573_RS00530

10. Hydrolysis of Glycyl-L-methionine, EC 3.4.11.23
   Glycyl-L-methionine + Water <=> Glycine + L-methionine  (cytosol)
   Genes: (WP_002897263.1 or HMPREF8573_RS09910) or HMPREF8573_RS00530

11. Hydrolysis of Glycyl-L-asparagine, EC 3.4.11.23
   Glycyl-L-asparagine + Water <=> L-asparagine + Glycine  (cytosol)
   Genes: (WP_002897263.1 or HMPREF8573_RS09910) or HMPREF8573_RS00530

12. Hydrolysis of Glycyl-L-aspartate, EC 3.4.11.23
   Glycyl-L-aspartate + Water <=> L-aspartate + Glycine  (cytosol)
   Genes: (HMPREF8573_RS09910 or WP_002897263.1) or HMPREF8573_RS00530

13. Hydrolysis of Glycyl-L-glutamine, EC 3.4.11.23
   Glycyl-L-glutamine + Water <=> L-glutamine + Glycine  (cytosol)
   Genes: (WP_002897263.1 or HMPREF8573_RS09910) or HMPREF8573_RS00530

14. Hydrolysis of Glycyl-L-glutamate, EC 3.4.11.23
   Glycyl-L-glutamate + Water <=> L-glutamate + Glycine  (cytosol)
   Genes: (HMPREF8573_RS09910 or WP_002897263.1) or HMPREF8573_RS00530

15. Hydrolysis of Glycylleucine, EC 3.4.11.2
   Glycylleucine + Water <=> Glycine + L-leucine  (cytosol)
   Genes: (WP_002897263.1 or HMPREF8573_RS09910) or HMPREF8573_RS00530

16. Hydrolysis of Glycylphenylalanine, EC 3.4.11.2
   Glycylphenylalanine + Water <=> Glycine + L-phenylalanine  (cytosol)
   Genes: (HMPREF8573_RS09910 or WP_002897263.1) or HMPREF8573_RS00530

17. Hydrolysis of Prolylglycine, EC 3.4.13.18
   Glycylproline + Water <=> Glycine + L-proline  (cytosol)
   Genes: (HMPREF8573_RS09910 or WP_002897263.1) or HMPREF8573_RS00530

18. Hydrolysis of Glycyl-L-tyrosine, EC 3.4.11.23
   Glycyl-L-tyrosine + Water <=> Glycine + L-tyrosine  (cytosol)
   Genes: (WP_002897263.1 or HMPREF8573_RS09910) or HMPREF8573_RS00530

19. Gly-Cys aminopeptidase
   Gly-Cys + Water => L-cysteine + Glycine  (cytosol)
   Genes: (HMPREF8573_RS09910 or WP_002897263.1) or HMPREF8573_RS00530

Subsystem: Peptide metabolism